Others in Lactococcus garvieae 8831
Subsystem of AGORA2 Lactococcus garvieae 8831, a genome-scale metabolic model of Lactococcus garvieae 8831, version 2.01. It holds 3 reactions and 5 genes.
Reactions are grouped by the subsystem they have in other AGORA2 strains.

1. NG,NG-Dimethyl-L-arginine dimethylamidohydrolase, EC 3.5.3.18
   NG,NG-Dimethyl-L-arginine + H2O ⇌ L-citrulline + Dimethylamine  (cytoplasm)
   Genes: LG8831_RS0102745

2. triphosphoribosyl-dephospho-CoA synthase
   ATP + Dephospho-CoA + H+ ⇌ Adenine + 2-(5-triphosphoribosyl)-3-dephospho-CoA  (cytoplasm)
   Genes: LG8831_RS0101655 or upp or LG8831_RS0107155

3. Peptide-methionine thioredoxin-disulfide S-oxidoreductase
   H2O + Peptide-L-methionine + Oxidized thioredoxin ⇌ Peptide-L-methionine (R)-S-oxide + Reduced thioredoxin  (cytoplasm)
   Genes: LG8831_RS0107870